One subsystem of akk_GCF_018847135.1 (Zhangjyfree/fast-mic-manuscript), a genome-scale metabolic model of an organism or community that the file does not name: 6 reactions and 1 gene.

reaction | equation | compartment | EC | gene rule | PMID
GTP 7,8-8,9-dihydrolase | H2O + GTP → 2 H+ + Formate + 7,8-Dihydroneopterin 3'-triphosphate | cytosol | 3.5.4.16 | NZ_CP072025_1_111 | -
formamidopyrimidine nucleoside triphosphate amidohydrolase | H2O + Formamidopyrimidine nucleoside triphosphate ⇌ H+ + Formate + 2,5-Diaminopyrimidine nucleoside triphosphate | cytosol | 3.5.4.16 | NZ_CP072025_1_111 | -
2,5-Diaminopyrimidine nucleoside triphosphate mutase | 2,5-Diaminopyrimidine nucleoside triphosphate ⇌ 2,5-Diamino-6-(5'-triphosphoryl-3',4'-trihydroxy-2'-oxopentyl)- amino-4-oxopyrimidine | cytosol | 3.5.4.16 | NZ_CP072025_1_111 | -
2-Amino-4-hydroxy-6-(erythro-1,2,3-trihydroxypropyl) dihydropteridine triphosphate hydrolase | 2,5-Diamino-6-(5'-triphosphoryl-3',4'-trihydroxy-2'-oxopentyl)- amino-4-oxopyrimidine → H2O + 7,8-Dihydroneopterin 3'-triphosphate | cytosol | 3.5.4.16 | NZ_CP072025_1_111 | -
GTP 8,9-hydrolase | H2O + GTP → H+ + Formamidopyrimidine nucleoside triphosphate | cytosol | 3.5.4.16 | NZ_CP072025_1_111 | -
2-amino-4-hydroxy-6-(D-erythro-1,2,3-trihydroxypropyl)-7,8-dihydropteridine glycolaldehyde-lyase | Dihydroneopterin → Glycolaldehyde + 6-hydroxymethyl dihydropterin | cytosol | 4.1.2.25 | - | -

Subsystem: 6-hydroxymethyl-dihydropterin diphosphate biosynthesis I